One subsystem of AGORA2 Campylobacter jejuni str NCCP No 15742, a genome-scale metabolic model of Campylobacter jejuni str NCCP No 15742, version 2.01: 10 reactions and 12 genes.

1. D-Glutamate hydro-lyase (cyclizing)
   D-Glutamate <=> 5-Oxo-D-proline + H2O  (cytosol)
   Genes: H463_RS0101515

2. glutamate racemase, EC 5.1.1.3
   D-Glutamate <=> L-glutamate  (cytosol)
   Genes: 1293289.3.1579.peg

3. L-Alanine Transaminase, EC 2.6.1.2
   2-Oxoglutarate + L-alanine <=> L-glutamate + Pyruvate  (cytosol)

4. ATP:L-glutamate 1-phosphotransferase
   ATP + L-glutamate + H+ <=> ADP + L-Glutamyl 1-phosphate  (cytosol)
   Genes: H463_RS0106885 or WP_002875244.1

5. Glutamine Synthetase, EC 6.3.1.2
   ATP + L-glutamate + Ammonium => ADP + L-glutamine + H+ + phosphate  (cytosol)
   Genes: 1293289.3.679_18.peg

6. L-Glutamate:NADP+ oxidoreductase (transaminating), EC 1.4.1.13
   2 L-glutamate + NADP+ <=> 2-Oxoglutarate + L-glutamine + H+ + NADPH  (cytosol)
   Genes: H463_RS0100040 and H463_RS0100035

7. glutamate synthase (NADH2), EC 1.4.1.13
   2-Oxoglutarate + L-glutamine + H+ + NADH => 2 L-glutamate + NAD+  (cytosol)
   Genes: 1293289.3.7_1.peg or 1293289.3.8_2.peg

8. Glutamate Decarboxylase, EC 4.1.1.15
   L-glutamate + H+ => 4-Aminobutanoate + CO2  (cytosol)
   Genes: WP_010891885.1 or H463_RS0103760

9. 1-pyrroline-5-carboxylate dehydrogenase, EC 1.5.1.12
   1-Pyrroline-5-carboxylate + 2 H2O + NAD+ => L-glutamate + H+ + NADH  (cytosol)
   Genes: H463_RS0107285

10. 1-pyrroline-5-carboxylate dehydrogenase, EC 1.5.1.12
   L-Glutamate 5-semialdehyde + H2O + NAD+ => L-glutamate + 2 H+ + NADH  (cytosol)
   Genes: H463_RS0107285

Genes: H463_RS0106885, WP_002875244.1, 1293289.3.679_18.peg, WP_010891885.1, H463_RS0103760, H463_RS0101515, H463_RS0100040, H463_RS0100035, 1293289.3.1579.peg, 1293289.3.7_1.peg, 1293289.3.8_2.peg, H463_RS0107285

Subsystem: Glutamate metabolism